One subsystem of 1496.3080.PATRIC.KEGGprot.bhi (csbl/cdifficile_diet_interactions), a genome-scale metabolic model of an organism or community that the file does not name: 6 reactions and 1 gene.
The model file names no subsystems; reactions are grouped by the subsystem or pathway that their identifiers have in BiGG, VMH, KEGG or MetaCyc, so a group may be only a fragment of its pathway.
Gene identifiers with a prefix, such as cdf:CD630_09900, appear to be sequence matches in KEGG and can belong to other species.

reaction | equation | compartment | EC | gene rule | PMID
2-(2'-methylthio)ethylmalate hydroxymutase | 2-(2'-Methylthio)ethylmalate <-> 3-(2'-Methylthio)ethylmalate | cytosol | 5.4.4.- | cdf:CD630_09900 | -
2-(3'-methylthio)heptylmalate hydroxymutase | 2-(7'-Methylthio)heptylmalate <-> 3-(7'-Methylthio)heptylmalate | cytosol | 5.4.4.- | cdf:CD630_09900 | -
2-(3'-methylthio)butylmalate hydroxymutase | 2-(4'-Methylthio)butylmalate <-> 3-(4'-Methylthio)butylmalate | cytosol | 5.4.4.- | cdf:CD630_09900 | -
2-(3'-methylthio)pentylmalate hydroxymutase | 2-(5'-Methylthio)pentylmalate <-> 3-(5'-Methylthio)pentylmalate | cytosol | 5.4.4.- | cdf:CD630_09900 | -
2-(3'-methylthio)hexylmalate hydroxymutase | 2-(6'-Methylthio)hexylmalate <-> 3-(6'-Methylthio)hexylmalate | cytosol | 5.4.4.- | cdf:CD630_09900 | -
2-(3'-methylthio)propylmalate hydroxymutase | 2-(3'-Methylthio)propylmalate <-> 3-(3'-Methylthio)propylmalate | cytosol | 5.4.4.- | cdf:CD630_09900 | -

Subsystem: Glucosinolate biosynthesis